Cardiolipin Biosynthesis CL(14:0/20:1(11Z)/20:4(5Z,8Z,11Z,14Z)/20:4(5Z,8Z,11Z,14Z)) (SMP0096948, PW097971)

Organism: Drosophila melanogaster
Category: Metabolite Pathway / Metabolic

Steps:
1. NADH + Dihydroxyacetone phosphate + Hydrogen Ion => NAD + Glycerol 3-phosphate; enzyme: Glycerol-3-phosphate dehydrogenase [NAD(+)], cytoplasmic (Gpdh)
2. Tetradecanoyl-CoA + Glycerol 3-phosphate => Coenzyme A + LPA(14:0/0:0); enzyme: BcDNA.GH07066 (mino)
3. Gondoyl-CoA + LPA(14:0/0:0) => Coenzyme A + PA(14:0/20:1(11Z)); enzyme: 1-acyl-sn-glycerol-3-phosphate acyltransferase (Agpat1)
4. Transport: PA(14:0/20:1(11Z)) [Mitochondrial Outer Membrane] => PA(14:0/20:1(11Z)) [Mitochondrial Inner Membrane]
5. Cytidine triphosphate + PA(14:0/20:1(11Z)) => CDP-DG(14:0/20:1(11Z)) + Pyrophosphate; enzyme: Phosphatidate cytidylyltransferase (CdsA-RA); EC 2.7.7.41
6. CDP-DG(14:0/20:1(11Z)) + Glycerol 3-phosphate => Cytidine monophosphate + PGP(14:0/20:1(11Z)); enzyme: CDP-diacylglycerol--glycerol-3-phosphate 3-phosphatidyltransferase (PL D); EC 2.7.8.5
7. Water + PGP(14:0/20:1(11Z)) => Phosphate + PG(14:0/20:1(11Z)); enzyme: Phosphatidylglycerophosphatase and protein-tyrosine phosphatase 1 (PTPMT1)
8. CDP-DG(20:4(5Z,8Z,11Z,14Z)/20:4(5Z,8Z,11Z,14Z)) + PG(14:0/20:1(11Z)) => Cytidine monophosphate + CL(14:0/20:1(11Z)/20:4(5Z,8Z,11Z,14Z)/20:4(5Z,8Z,11Z,14Z)); enzyme: Probable cardiolipin synthase (CMP-forming) (CLS)

Linked pathways:
Glycolysis via Dihydroxyacetone phosphate

Proteins:
Phosphatidate cytidylyltransferase (CdsA-RA, B6IDT4); BcDNA.GH07066 (mino, Q9Y137); 1-acyl-sn-glycerol-3-phosphate acyltransferase (Agpat1, Q9VYJ4); Glycerol-3-phosphate dehydrogenase [NAD(+)], cytoplasmic (Gpdh, Q9VML0); CDP-diacylglycerol--glycerol-3-phosphate 3-phosphatidyltransferase (PL D, Q9VE36); Phosphatidylglycerophosphatase and protein-tyrosine phosphatase 1 (PTPMT1, Q9VCI6); Probable cardiolipin synthase (CMP-forming) (CLS, Q9VBN4)

Metabolites:
CDP-DG(14:0/20:1(11Z)); CDP-DG(20:4(5Z,8Z,11Z,14Z)/20:4(5Z,8Z,11Z,14Z)); CL(14:0/20:1(11Z)/20:4(5Z,8Z,11Z,14Z)/20:4(5Z,8Z,11Z,14Z)); Coenzyme A; Cytidine monophosphate; Cytidine triphosphate; Dihydroxyacetone phosphate; Glycerol 3-phosphate; Gondoyl-CoA; Hydrogen Ion; LPA(14:0/0:0); NAD; NADH; PA(14:0/20:1(11Z)); PG(14:0/20:1(11Z)); PGP(14:0/20:1(11Z)); Phosphate; Pyrophosphate; Tetradecanoyl-CoA; Water

Summary:
Cardiolipin (CL) is an important component of the inner mitochondrial membrane where it constitutes about 20% of the total lipid composition. It is essential for the optimal function of numerous enzymes that are involved in mitochondrial energy metabolism (Wikipedia). Cardiolipin biosynthesis occurs mainly in the mitochondria, but there also exists an alternative synthesis route for CDP-diacylglycerol that takes place in the endoplasmic reticulum. This second route may supplement this pathway. All membrane-localized enzymes are coloured dark green in the image. First, dihydroxyacetone phosphate (or glycerone phosphate) from glycolysis is used by the cytosolic enzyme glycerol-3-phosphate dehydrogenase [NAD(+)] to synthesize sn-glycerol 3-phosphate. Second, the mitochondrial outer membrane enzyme glycerol-3-phosphate acyltransferase esterifies an acyl-group to the sn-1 position of sn-glycerol 3-phosphate to form 1-acyl-sn-glycerol 3-phosphate (lysophosphatidic acid or LPA). Third, the enzyme 1-acyl-sn-glycerol-3-phosphate acyltransferase converts LPA into phosphatidic acid (PA or 1,2-diacyl-sn-glycerol 3-phosphate) by esterifying an acyl-group to the sn-2 position of the glycerol backbone. PA is then transferred to the inner mitochondrial membrane to continue cardiolipin synthesis. Fourth, magnesium-dependent phosphatidate cytidylyltransferase catalyzes the conversion of PA into CDP-diacylglycerol. Fifth, CDP-diacylglycerol--glycerol-3-phosphate 3-phosphatidyltransferase synthesizes phosphatidylglycerophosphate (PGP). Sixth, phosphatidylglycerophosphatase and protein-tyrosine phosphatase dephosphorylates PGP to form phosphatidylglycerol (PG). Last, cardiolipin synthase catalyzes the synthesis of cardiolipin by transferring a phosphatidyl group from a second CDP-diacylglycerol to PG. It requires a divalent metal cation cofactor.

References:
PMID 21676256, PMID 22409430, PMID 21985965, PMID 10731132, PMID 12537568, PMID 12537572